One subsystem of 1280940.3 (emmamglass/PATHGENN), a genome-scale metabolic model of Mycoplasmoides pneumoniae M2592: 3 reactions and 2 genes.
The model file names no subsystems; reactions are grouped by the subsystem or pathway that their identifiers have in BiGG, VMH, KEGG or MetaCyc, so a group may be only a fragment of its pathway.
Identifiers like mpn:MPN572 are KEGG genes, often of other species, which seem to stand in for this genome's matching genes.

1. Cytosol Aminopeptidase, EC 3.4.11.1, 3.4.11.2, 3.4.11.23
   R-S-Cysteinylglycine + H2O <=> R-S-Alanine + Glycine  (cytosol)
   Genes: mpn:MPN572

2. L-cysteinylglycine dipeptidase, EC 3.4.11.1, 3.4.11.2, 3.4.11.23
   Cys-Gly + H2O <=> L-Cysteine + Glycine  (cytosol)
   Genes: mpn:MPN572

3. Glutathione Reductase (Nadph), EC 1.6.4.2, 1.8.1.7
   Oxidized glutathione + NADPH + H+ <=> 2 GSH + NADP  (cytosol)
   Genes: cat:CA2559_02575

Subsystem: Glutathione metabolism